Generated by homology with MetaCyc database (JunGeng/Microbiota-D3): UDP-N-acetyl-D-glucosamine biosynthesis I
Organism: [Ruminococcus] lactaris ATCC 29176
5 reactions and 4 genes.

1. phosphohexose isomerase;phosphoglucose isomerase;glucose-6-phosphate isomerase;Glucose-6-phosphate isomerase;glucose 6-phosphate isomerase (PGLUCISOM-RXN), EC 5.3.1.9
   D-glucose-6-phosphate <=> beta-D-fructofuranose 6-phosphate  (system)
   Genes: NQ541_RS00355 [WP_005608587.1]

2. glutamine:fructose-6-phosphate amidotransferase;D-glucosamine-6-phosphate synthase;glutaminemdashfructose-6-phosphate transaminase;glucosamine:fructose-6-phosphate aminotransferase;L-glutaminemdashD-fructose-6-phosphate aminotransferase;glucosamine-fructose-6-phosphate aminotransferase (L-GLN-FRUCT-6-P-AMINOTRANS-RXN), EC 2.6.1.16
   beta-D-fructofuranose 6-phosphate + L-glutamine <=> D-Glucosamine phosphate + L-glutamate  (system)
   Genes: glmS [WP_005608926.1]

3. phosphoglucosamine mutase (5.4.2.10-RXN), EC 5.4.2.10
   D-Glucosamine phosphate <=> alpha-D-glucosamine 1-phosphate  (system)
   Genes: glmM [WP_005611025.1]

4. glucosamine-1-phosphate N-acetyltransferase;glucosamine-1-phosphate acetyltransferase (2.3.1.157-RXN), EC 2.3.1.157
   acetyl-CoA + alpha-D-glucosamine 1-phosphate => coenzyme A + N-acetyl-alpha-D-glucosamine 1-phosphate + H+  (system)
   Genes: NQ541_RS07090 [WP_005609807.1]

5. UDP-N-acetylglucosamine pyrophosphorylase;N-acetylglucosamine-1-phosphate uridylyltransferase;N-acetylglucosamine-1-phosphate uridyltransferase;UDP-N-acetylglucosamine diphosphorylase (NAG1P-URIDYLTRANS-RXN), EC 2.7.7.23
   N-acetyl-alpha-D-glucosamine 1-phosphate + H+ + UTP => diphosphate + UDP-N-acetyl-alpha-D-glucosamine  (system)
   Genes: NQ541_RS07090 [WP_005609807.1]

Genes: glmS, glmM, NQ541_RS07090, NQ541_RS00355